Lactobacillus reuteri strain 103v (Tjmoutinho/Lactobacillus): genome-scale metabolic model of Limosilactobacillus reuteri
File 1598.344.xml in the GitHub repository Tjmoutinho/Lactobacillus.

The model has 1047 reactions, 1136 metabolites and 484 genes. Metabolites by compartment: cytosol 1055, extracellular 81.
The model file names no subsystems; reactions are grouped by the subsystem or pathway that their identifiers have in BiGG, VMH, KEGG or MetaCyc, so a group may be only a fragment of its pathway.

Subsystems (reactions, genes):
- Reactions with no subsystem: 279, 202
- Transport: 89, 57
- Exchange and demand reactions: 82, 0
- Purine metabolism: 58, 45
- Pyrimidine metabolism: 50, 36
- Porphyrin and chlorophyll metabolism: 22, 12
- Glycolysis / Gluconeogenesis: 19, 30
- Fatty acid biosynthesis: 18, 6
- Arginine and proline metabolism: 16, 11
- Galactose metabolism: 15, 10
- Pentose phosphate pathway: 15, 18
- Fatty acid elongation: 13, 2
- Glycine, serine and threonine metabolism: 12, 14
- Nicotinate and nicotinamide metabolism: 12, 10
- Amino sugar and nucleotide sugar metabolism: 12, 14
- Pantothenate and CoA biosynthesis: 11, 7
- Cysteine and methionine metabolism: 11, 14
- Folate biosynthesis: 10, 7
- Pentose and glucuronate interconversions: 10, 14
- Ubiquinone and other terpenoid-quinone biosynthesis: 10, 5
- Propanoate metabolism: 9, 15
- Alanine, aspartate and glutamate metabolism: 9, 9
- Glycerophospholipid metabolism: 9, 6
- One carbon pool by folate: 9, 6
- Terpenoid backbone biosynthesis: 9, 8
- Thiamine metabolism: 8, 8
- Phenylalanine, tyrosine and tryptophan biosynthesis: 8, 6
- Peptidoglycan biosynthesis: 7, 4
- Lysine biosynthesis: 7, 4
- Fructose and mannose metabolism: 7, 7
- Pyruvate metabolism: 7, 14
- Naphthalene degradation: 7, 5
- Starch and sucrose metabolism: 6, 5
- Primary bile acid biosynthesis: 6, 3
- Anthocyanin biosynthesis: 6, 1
- Valine, leucine and isoleucine degradation: 6, 2
- Phenylalanine metabolism: 5, 4
- Streptomycin biosynthesis: 5, 6
- Glutathione metabolism: 4, 5
- Benzoate degradation: 4, 3
- Phenylpropanoid biosynthesis: 4, 1
- Atrazine degradation: 4, 3
- Geraniol degradation: 4, 2
- Retinol metabolism: 4, 5
- Histidine metabolism: 4, 4
- Limonene and pinene degradation: 3, 2
- Methane metabolism: 3, 4
- alpha-Linolenic acid metabolism: 3, 1
- Inositol phosphate metabolism: 3, 2
- Fatty Acid Degradation: 3, 6
- Butanoate metabolism: 3, 2
- Polycyclic aromatic hydrocarbon degradation: 3, 2
- Lysine degradation: 3, 3
- Drug metabolism - cytochrome P450: 3, 4
- Glyoxylate and dicarboxylate metabolism: 3, 3
- Tryptophan metabolism: 3, 2
- Xylene degradation: 3, 2
- Glycerolipid metabolism: 3, 6
- D-Glutamine and D-glutamate metabolism: 3, 3
- Sphingolipid metabolism: 2, 1
- Citrate cycle (TCA cycle): 2, 3
- Vitamin B6 metabolism: 2, 1
- Ascorbate and aldarate metabolism: 2, 2
- Taurine and hypotaurine metabolism: 2, 3
- Steroid biosynthesis: 2, 1
- Riboflavin metabolism: 2, 1
- Carbon fixation in photosynthetic organisms: 2, 2
- Aminobenzoate degradation: 2, 2
- Ether lipid metabolism: 2, 1
- Tyrosine metabolism: 2, 5
- superpathway of chorismate metabolism: 2, 1
- Chloroalkane and chloroalkene degradation: 2, 4
- adenosylcobalamin biosynthesis II (aerobic): 2, 1
- D-Alanine metabolism: 2, 2
- Carotenoid biosynthesis: 2, 2
- Glycosphingolipid biosynthesis - ganglio series: 2, 2
- Zeatin biosynthesis: 2, 1
- Drug metabolism - other enzymes: 2, 2
- Biosynthesis of siderophore group nonribosomal peptides: 1, 1
- S-adenosyl-L-methionine cycle I: 1, 1
- Ethylbenzene degradation: 1, 1
- (aminomethyl)phosphonate degradation: 1, 1
- Phosphonate and phosphinate metabolism: 1, 1
- pyruvate fermentation to opines: 1, 1
- L-proline biosynthesis II (from arginine): 1, 1
- fructan biosynthesis: 1, 1
- glycerol degradation I: 1, 1
- citrate lyase activation: 1, 1
- Clavulanic acid biosynthesis: 1, 2
- acetyl-CoA fermentation to butanoate II: 1, 1
- Synthesis and degradation of ketone bodies: 1, 1
- 1,3-propanediol biosynthesis (engineered): 1, 1
- Lipoic acid metabolism: 1, 1
- succinoglycan biosynthesis: 1, 1
- DDT degradation: 1, 1
- Flavone and flavonol biosynthesis: 1, 1
- rubber biosynthesis: 1, 1
- beta-Alanine metabolism: 1, 1
- Nitrogen metabolism: 1, 1
- sophoraflavanone G biosynthesis: 1, 1
- heterolactic fermentation: 1, 1
- ATP biosynthesis: 1, 4
- Dioxin degradation: 1, 1
- Lipopolysaccharide biosynthesis: 1, 1
- superpathway of methylglyoxal degradation: 1, 4
- aerobic respiration I (cytochrome c): 1, 1
- dibenzothiophene desulfurization: 1, 1
- lactose degradation II: 1, 1
- Toluene degradation: 1, 1
- Cyanoamino acid metabolism: 1, 1
- Metabolism of xenobiotics by cytochrome P450: 1, 4
- L-methionine salvage from L-homocysteine: 1, 1
- L-lysine biosynthesis V: 1, 1
- Sesquiterpenoid and triterpenoid biosynthesis: 1, 1
- Styrene degradation: 1, 1
- C5-Branched dibasic acid metabolism: 1, 1
- sedoheptulose bisphosphate bypass: 1, 2
- pentose phosphate pathway (oxidative branch) I: 1, 1
- 2'-deoxymugineic acid phytosiderophore biosynthesis: 1, 1
- superpathway of pentose and pentitol degradation: 1, 1
- poly(ribitol phosphate) wall teichoic acid biosynthesis I (B. subtilis): 1, 0
- L-isoleucine degradation I: 1, 0
- enterobacterial common antigen biosynthesis: 1, 0

Biomass reaction GramPositiveBiomass auto biomass: 41.2914 ATP + 0.00793966 NAD + 0.00793966 NADP + 0.00793966 CoA + 0.00793966 FAD + 0.00793966 Pyridoxal phosphate + 0.00793966 S-Adenosyl-L-methionine + 0.261005 L-Glutamate + 0.00793966 Heme + 0.00793966 Mn2+ + 0.409331 Glycine + 0.00793966 Zn2+ + 0.267561 L-Alanine + 0.0424026 GTP + 0.323695 L-Lysine + 0.148326 L-Aspartate + 0.00793966 GSH + 0.00793966 Sulfate + 0.193398 L-Arginine + 0.0261242 CTP + 0.261005 L-Glutamine + 0.216753 L-Serine + 0.00793966 TPP + 0.00793966 Cu2+ + 0.113498 L-Methionine + 0.0282247 UTP + 0.00793966 Ca2+ + 0.0544956 L-Tryptophan + 0.176189 L-Phenylalanine + 41.257 H+ + 0.11104 L-Tyrosine + 0.056954 L-Cysteine + 0.00793966 Tetrahydrofolate + 0.00793966 Cl- + 0.34746 L-Leucine + 0.0165829 dATP + 0.00793966 Putrescine + 0.0819482 L-Histidine + 0.161028 L-Proline + 0.148326 L-Asparagine + 0.00793966 Co2+ + 0.307716 L-Valine + 0.186842 L-Threonine + 0.00793966 Calomide + 0.00793966 10-Formyltetrahydrofolate + 0.00793966 K+ + 0.00793966 Riboflavin + 0.0102938 dGTP + 0.00793966 Mg + 0.00793966 Spermidine + 0.270429 L-Isoleucine + 0.00793966 5-Methyltetrahydrofolate + 0.0102938 dCTP + 0.0165829 TTP + 0.00793966 Siroheme + 0.00180606 Bactoprenyl diphosphate + 0.00793966 Fe2+ + 0.00793966 fe3 + 0.00180606 tcam + 0.00793966 ACP + 0.00793966 2-Demethylmenaquinone 8 + 0.00793966 Menaquinone 8 + 0.00858713 phosphatidylethanolamine dioctadecanoyl + 0.00858713 Phosphatidylglycerol dioctadecanoyl + 0.00793966 Ubiquinone-8 + 0.00180606 Peptidoglycan polymer (n subunits) + 0.00180606 glycerol teichoic acid (n=45), linked, unsubstituted + 0.00180606 glycerol teichoic acid (n=45), linked, D-ala substituted + 0.00180606 glycerol teichoic acid (n=45), linked, glucose substituted + 0.00858713 Diisoheptadecanoylphosphatidylethanolamine + 0.00858713 Dianteisoheptadecanoylphosphatidylethanolamine + 0.00858713 Diisoheptadecanoylphosphatidylglycerol + 0.00858713 Dianteisoheptadecanoylphosphatidylglycerol + 0.00180606 Stearoyllipoteichoic acid (n=24), linked, unsubstituted + 0.00180606 Isoheptadecanoyllipoteichoic acid (n=24), linked, unsubstituted + 0.00180606 Anteisoheptadecanoyllipoteichoic acid (n=24), linked, unsubstituted + 0.00180606 Stearoyllipoteichoic acid (n=24), linked, glucose substituted + 0.00180606 Isoheptadecanoyllipoteichoic acid (n=24), linked, glucose substituted + 0.00180606 Anteisoheptadecanoyllipoteichoic acid (n=24), linked, glucose substituted + 0.00180606 Stearoyllipoteichoic acid (n=24), linked, N-acetyl-D-glucosamine + 0.00180606 Isoheptadecanoyllipoteichoic acid (n=24), linked, N-acetyl-D-glucosamine + 0.00180606 Anteisoheptadecanoyllipoteichoic acid (n=24), linked, N-acetyl-D-glucosamine + 0.00180606 Stearoyllipoteichoic acid (n=24), linked, D-alanine substituted + 0.00180606 Isoheptadecanoyllipoteichoic acid (n=24), linked, D-alanine substituted + 0.00180606 Anteisoheptadecanoyllipoteichoic acid (n=24), linked, D-alanine substituted + 0.00858713 Stearoylcardiolipin (B. subtilis) + 0.00858713 Isoheptadecanoylcardiolipin (B. subtilis) + 0.00858713 Anteisoheptadecanoylcardiolipin (B. subtilis) + Protein biosynthesis + DNA replication + RNA transcription => 45.354 H2O + 41.257 ADP + 41.2491 Phosphate + 0.1849 PPi + 0.00793966 Dimethylbenzimidazole + 0.00793966 Cobinamide + Biomass + 0.00793966 apo-ACP + 0.00722423 Peptidoglycan polymer (n-1 subunits)